# Protein export - Roseateles sp. L2-2
KEGG pathway rog03060
Organism: Roseateles sp. L2-2 (Prokaryotes > Bacteria > Betaproteobacteria > Roseateles)
Genes are placed on KEGG's reference pathway by orthology. The organism may not use every step.
Only part of this genome's gene assignments is listed here.
Class: Genetic Information Processing > Folding, sorting and degradation

The protein export is the active transport of proteins from the cytoplasm to the exterior of the cell, or to the periplasmic compartment in Gram-negative bacteria. The sec dependent pathway is the general protein export system that transports newly synthesized proteins into or across the cell membrane. The translocation channel is formed from a conserved trimeric membrane protein complex, called the Sec61/SecY complex. The twin-arginine translocation (Tat) pathway is another protein transport system that transports folded proteins in bacteria, archaea, and chloroplasts. Many Tat systems comprise three functionally different membrane proteins, TatA, TatB, and TatC, but TatA and TatE seem to have overlapping functions, with TatA having by far the more important role.

Genes
  ffs (ACQZ13_10750): signal recognition particle 4.5S RNA [K01983]
  secB (ACQZ13_25280): preprotein translocase subunit SecB [K03071]
  secE (ACQZ13_03185): preprotein translocase subunit SecE [K03073]
  secF (ACQZ13_03505): preprotein translocase subunit SecF [K03074]
  secG (ACQZ13_17880): preprotein translocase subunit SecG [K03075]
  secY (ACQZ13_03360): preprotein translocase subunit SecY [K03076]
  lepB (ACQZ13_19520): signal peptidase I [K03100; EC 3.4.21.89]
  lepB (ACQZ13_24865): signal peptidase I [K03100; EC 3.4.21.89]
  lspA (ACQZ13_20130): signal peptidase II [K03101; EC 3.4.23.36]
  ffh (ACQZ13_25595): signal recognition particle subunit SRP54 [K03106; EC 3.6.5.4]
  ftsY (ACQZ13_25600): fused signal recognition particle receptor [K03110]
  tatA (ACQZ13_23640): sec-independent protein translocase protein TatA [K03116]
  tatB (ACQZ13_23635): sec-independent protein translocase protein TatB [K03117]
  tatC (ACQZ13_23630): sec-independent protein translocase protein TatC [K03118]
  yajC (ACQZ13_03495): preprotein translocase subunit YajC [K03210]
  yidC (ACQZ13_28930): YidC/Oxa1 family membrane protein insertase [K03217]
